24_shewanella_putrefaciens_gca_003315425 (hariszaf/metabolic_toy_model): Citrate cycle (TCA cycle)
Organism: an organism or community that the file does not name
11 reactions and 10 genes.
The model file names no subsystems; reactions are grouped by the subsystem or pathway that their identifiers have in BiGG, VMH, KEGG or MetaCyc, so a group may be only a fragment of its pathway.

- NAD + L-Malate <=> NADH + Oxaloacetate + H+ in the cytosol. (S)-malate:NAD+ oxidoreductase (EC 1.1.1.299, 1.1.1.37), encoded by ENSB:JUPc0WKIS8cOdEt.
- H2O + Acetyl-CoA + Oxaloacetate => CoA + H+ + Citrate in the cytosol. acetyl-CoA:oxaloacetate C-acetyltransferase (thioester-hydrolysing) (EC 2.3.3.1, 2.3.3.16, 2.3.3.3), encoded by ENSB:pLX0vIBMpjdWHKu.
- Citrate <=> H2O + cis-Aconitate in the cytosol. citrate hydro-lyase (cis-aconitate-forming) (EC 4.2.1.3, 4.2.1.4), encoded by ENSB:CkBp-fx_P2Sioq3.
- Isocitrate <=> H2O + cis-Aconitate in the cytosol. isocitrate hydro-lyase (cis-aconitate-forming) (EC 4.2.1.3), encoded by ENSB:CkBp-fx_P2Sioq3.
- ATP + CoA + Succinate => ADP + Phosphate + Succinyl-CoA in the cytosol. Succinate:CoA ligase (ADP-forming) (EC 6.2.1.5), encoded by ENSB:PzMER4Vm_1yNjpT and ENSB:p_HympCG8pbBkI9.
- Succinyl-CoA + Dihydrolipoamide <=> CoA + S-Succinyldihydrolipoamide in the cytosol. succinyl-CoA:enzyme N6-(dihydrolipoyl)lysine S-succinyltransferase (EC 2.3.1.61), encoded by ENSB:xgMyCfgMoJTtFiT.
- Lipoamide + 3-Carboxy-1-hydroxypropyl-ThPP <=> TPP + S-Succinyldihydrolipoamide in the cytosol. 3-Carboxy-1-hydroxypropyl-ThPP:lipoamde (EC 1.2.4.2), encoded by ENSB:Mf3MtnxsijVTqV2.
- 2-Oxoglutarate + TPP + H+ => CO2 + 3-Carboxy-1-hydroxypropyl-ThPP in the cytosol. 2-Oxoglutarate:Thiamin diphosphate 2-oxidoreductase(decarboxylating (EC 1.2.4.2), encoded by ENSB:Mf3MtnxsijVTqV2.
- L-Malate <=> H2O + Fumarate in the cytosol. (S)-malate hydro-lyase (fumarate-forming) (EC 4.2.1.2), encoded by ENSB:PyTUsAsadHj94CO or ENSB:29FscsztrYIxe1E.
- NADP + Isocitrate <=> NADPH + H+ + Oxalosuccinate in the cytosol. Isocitrate:NADP+ oxidoreductase (decarboxylating) (EC 1.1.1.42), encoded by ENSB:n6lI5oFEiRi3p4_.
- H+ + Oxalosuccinate => CO2 + 2-Oxoglutarate in the cytosol. oxalosuccinate carboxy-lyase (2-oxoglutarate-forming) (EC 1.1.1.42, 4.1.1.-), encoded by ENSB:n6lI5oFEiRi3p4_.

Genes: ENSB:n6lI5oFEiRi3p4_, ENSB:Mf3MtnxsijVTqV2, ENSB:xgMyCfgMoJTtFiT, ENSB:JUPc0WKIS8cOdEt, ENSB:PzMER4Vm_1yNjpT, ENSB:p_HympCG8pbBkI9, ENSB:PyTUsAsadHj94CO, ENSB:29FscsztrYIxe1E, ENSB:CkBp-fx_P2Sioq3, ENSB:pLX0vIBMpjdWHKu